A KEGG organism pathway
Organism: Corynebacterium glutamicum B253 (Prokaryotes > Bacteria > Actinomycetota > Corynebacterium)
The steps and any description are KEGG's general ones. This genome's genes are matched to them by orthology.

Interactions and regulation (reference wiring, genes placed by orthology):
* Orthophosphate is linked to the complex of pstB + SB89_12100 [pstA] + SB89_12105 [pstC] + SB89_12110 [pstS] (relation type not given).
* Nitrate/Nitrite/Cyanate is linked to SB89_06610 [nrtA] (relation type not given).
* Orthophosphoric monoester is linked to the complex of SB89_07530 [phnC] + SB89_07520 [phnE]/SB89_07525 [phnE] + SB89_07535 [phnD] (relation type not given).
* Lipopolysaccharide is linked to the complex of SB89_01070 [wzt] + SB89_01075 [wzm] (relation type not given).
* Teichoic acid is linked to SB89_02015 [tagG] (relation type not given).
* Alkanesulfonate is linked to the complex of SB89_06355 [ssuB] + SB89_06350 [ssuC] + SB89_06360 [ssuA] (relation type not given).
* Hemine is linked to the complex of SB89_09180 [hrtA] + SB89_09175 [hrtB] (relation type not given).
* Fe3+ is linked to the complex of SB89_00915 [afuC]/SB89_02360 [afuC] + SB89_00905 [afuB]/SB89_02365 [afuB] + SB89_00910 [afuA]/SB89_02370 [afuA] (relation type not given).
* Molybdate is linked to the complex of SB89_01145 [modB] + SB89_01150 [modA] (relation type not given).
* L-Glutamate is linked to the complex of SB89_08880 [gluA] + SB89_08895 [gluD] + SB89_08890 [gluC] + SB89_08885 [gluB] (relation type not given).
* Maltose/Maltodextrin is linked to SB89_01160 [msmX] group (SB89_01160 [msmX], SB89_03835 [msmX], SB89_04235 [msmX], SB89_11460 [msmX]) (relation type not given).
* Galactose oligosaccharide/Cyclomaltodextrin/Maltodextrin is linked to the complex of SB89_01160 [msmX] group + SB89_04220 [ganQ] + SB89_04225 [ganP] + SB89_04230 [cycB] (relation type not given).
* Melibiose/Raffinose/Isomaltotriose is linked to SB89_01160 [msmX] group (relation type not given).
* Mannitol/D-Sorbitol is linked to SB89_01160 [msmX] group (relation type not given).
* D-Methionine is linked to the complex of SB89_03390 [metN] + SB89_03385 [metI] + SB89_03395 [metQ] (relation type not given).
* Urea is linked to the complex of SB89_04915 [urtD] + SB89_04910 [urtC] + SB89_04905 [urtB] + SB89_04900 [urtA] (relation type not given).
* Sucrose/Maltose/alpha,alpha-Trehalose is linked to SB89_01160 [msmX] group (relation type not given).
* Oligopeptide is linked to the complex of SB89_09095 [oppF] + SB89_09090 [oppC] + SB89_09085 [oppB] + SB89_09075 [oppA]/SB89_11035 [oppA] (relation type not given).
* alpha,alpha-Trehalose/Maltose is linked to the complex of SB89_03815 [thuG] + SB89_03820 [thuF] + SB89_03830 [thuE] (relation type not given).
* Cellobiose is linked to SB89_01160 [msmX] group (relation type not given).
* alpha-1,5-L-Arabinobiose/alpha-1,5-L-Arabinotriose/alpha-1,5-L-Arabinotetraose is linked to SB89_01160 [msmX] group (relation type not given).
* Chitobiose is linked to SB89_01160 [msmX] group (relation type not given).
* Coelichelin/Fe-enterobactin is linked to the complex of SB89_01875 [fagD] group (SB89_01875 [fagD], SB89_14725 [fagD], SB89_03435 [fagD], SB89_06520 [fagD], SB89_03540 [fagD], SB89_04265 [fagD], SB89_09300 [fagD]) + SB89_02750 [fepD]/SB89_03535 [fepD] + fecE/SB89_03525 [fepC] + SB89_02745 [fepG]/SB89_03530 [fepG] (relation type not given).
* D-Glucose/D-Mannose is linked to SB89_01160 [msmX] group (relation type not given).
* Biotin is linked to the complex of SB89_08930 [bioN] + SB89_08925 [bioM] + SB89_08920 [bioY] (relation type not given).
* Biotin is linked to the complex of SB89_05630 [ecfT]/SB89_02890 [ecfT]/SB89_13330 [ecfT] + SB89_08920 [bioY] (relation type not given).
* sn-Glycerol 3-phosphate is linked to the complex of SB89_07155 [ugpC] + SB89_07145 [ugpE] + SB89_07140 [ugpA] + SB89_07150 [ugpB] (relation type not given).

Genes:
* SB89_06610: nitrate ABC transporter substrate-binding protein [K15576]
* SB89_06360: ABC transporter substrate-binding protein [K15553]
* SB89_06350: ABC transporter permease [K15554]
* SB89_06355: sulfonate ABC transporter ATP-binding protein [K15555; EC 7.6.2.14]
* SB89_01150: ABC transporter substrate-binding protein [K02020]
* SB89_01145: molybdate ABC transporter permease [K02018]
* SB89_00910: hypothetical protein [K02012]
* SB89_02370: ABC transporter substrate-binding protein [K02012]
* SB89_00905: ABC transporter permease [K02011]
* SB89_02365: iron ABC transporter permease [K02011]
* SB89_00915: ABC transporter ATP-binding protein [K02010; EC 7.2.2.7]
* SB89_02360: ABC transporter ATPase [K02010; EC 7.2.2.7]
* SB89_01160: ABC transporter ATP-binding protein [K10112; EC 7.5.2.-]
* SB89_03835: sugar ABC transporter ATP-binding protein [K10112; EC 7.5.2.-]
* SB89_04235: ABC transporter ATP-binding protein [K10112; EC 7.5.2.-]
* SB89_11460: sugar ABC transporter ATP-binding protein [K10112; EC 7.5.2.-]
* SB89_04230: ABC transporter substrate-binding protein [K15770]
* SB89_04225: maltose ABC transporter permease [K15771]
* SB89_04220: sugar ABC transporter permease [K15772]
* SB89_03830: ABC transporter substrate-binding protein [K10236]
* SB89_03820: ABC transporter permease [K10237]
* SB89_03815: sugar ABC transporter permease [K10238]
* SB89_07150: ABC transporter substrate-binding protein [K05813]
* SB89_07140: glycerol-3-phosphate ABC transporter permease [K05814]
* SB89_07145: glycerol-3-phosphate ABC transporter permease [K05815]
* SB89_07155: sn-glycerol-3-phosphate ABC transporter ATP-binding protein [K05816; EC 7.6.2.10]
* SB89_12110: phosphate-binding protein [K02040]
* SB89_12105: phosphate ABC transporter permease [K02037]
* SB89_12100: phosphate ABC transporter permease [K02038]
* pstB (SB89_12095): phosphate ABC transporter ATP-binding protein [K02036; EC 7.3.2.1]
* SB89_07535: ABC transporter substrate-binding protein [K02044]
* SB89_07520: phosphonate ABC transporter permease [K02042]
* SB89_07525: phosphonate ABC transporter permease [K02042]
* SB89_07530: phosphonate ABC transporter ATP-binding protein [K02041; EC 7.3.2.2]
* SB89_08885: glutamate-binding protein [K10005]
* SB89_08890: glutamate ABC transporter permease [K10006]
* SB89_08895: glutamate ABC transporter permease [K10007]
* SB89_08880: glutamate ABC transporter ATP-binding protein [K10008; EC 7.4.2.1]
* SB89_03395: methionine ABC transporter substrate-binding protein [K02073]
* SB89_03385: methionine ABC transporter ATP-binding protein [K02072]
* SB89_03390: methionine ABC transporter ATP-binding protein [K02071]
* SB89_04900: ABC transporter substrate-binding protein [K11959]
* SB89_04905: ABC transporter permease [K11960]
* SB89_04910: urea ABC transporter permease [K11961]
* SB89_04915: urea ABC transporter ATP-binding protein [K11962]
* SB89_09075: ABC transporter substrate-binding protein [K15580]
* SB89_11035: ABC transporter substrate-binding protein [K15580]
* SB89_09085: ABC transporter permease [K15581]
* SB89_09090: peptide ABC transporter permease [K15582]
* SB89_09095: ABC transporter ATP-binding protein [K10823]
* SB89_01875: iron siderophore-binding protein [K25286]
* SB89_14725: ABC transporter substrate-binding protein [K25286]
* SB89_03435: iron ABC transporter substrate-binding protein [K25286]
* SB89_06520: ABC transporter substrate-binding protein [K25286]
* SB89_03540: ABC transporter substrate-binding protein [K25286]
* SB89_04265: iron ABC transporter substrate-binding protein [K25286]
* SB89_09300: ABC transporter substrate-binding protein [K25286]
* SB89_02750: iron ABC transporter permease [K23186]
* SB89_03535: iron ABC transporter permease [K23186]
* SB89_02745: iron ABC transporter permease [K23187]
* SB89_03530: ABC transporter permease [K23187]
* fecE (SB89_00205): iron-dicitrate transporter ATP-binding subunit [K23188; EC 7.2.2.17, 7.2.2.-]
* fecE (SB89_02740): iron-dicitrate transporter ATP-binding subunit [K23188; EC 7.2.2.17, 7.2.2.-]
* SB89_03525: iron dicitrate ABC transporter ATP-binding protein [K23188; EC 7.2.2.17, 7.2.2.-]
* SB89_08920: biotin biosynthesis protein BioY [K03523]
* SB89_08930: cobalt ABC transporter permease [K16783]
* SB89_08925: cobalt ABC transporter ATP-binding protein [K16784; EC 7.6.2.-]
* SB89_05630: ABC transporter [K16785]
* SB89_02890: cobalt ABC transporter permease [K16785]
* SB89_13330: ABC transporter permease [K16785]
* SB89_09395: ABC transporter permease [K11051]
* SB89_09400: ABC transporter ATPase [K11050]
* SB89_01075: sugar ABC transporter permease [K09690]
* SB89_01070: ABC transporter ATP-binding protein [K09691; EC 7.5.2.14]
* SB89_02015: ABC transporter permease [K09692]
* SB89_09175: ABC transporter permease [K09813]
* SB89_09180: ABC transporter ATP-binding protein [K09814; EC 7.6.2.-]
* SB89_04195: cell division protein FtsX [K09811]
* SB89_04190: ABC transporter [K09812]
* SB89_05075: multidrug ABC transporter ATPase [K18887]
* SB89_05070: multidrug ABC transporter ATP-binding protein [K18888]
* SB89_05975: ABC transporter permease [K16012]
* SB89_05980: ABC transporter permease [K16013]
* SB89_09775: ABC transporter ATPase [K18230]
* SB89_07330: ABC transporter ATPase [K18230]

This pathway is ABC transporters - Corynebacterium glutamicum B253.
KEGG pathway cgx02010
Class: Environmental Information Processing > Membrane transport
